One subsystem of 245018.3 (emmamglass/ProbioticsAndWomensHealth), a genome-scale metabolic model of Anaerostipes hadrus: 8 reactions and 10 genes.
The model file names no subsystems; reactions are grouped by the subsystem or pathway that their identifiers have in BiGG, VMH, KEGG or MetaCyc, so a group may be only a fragment of its pathway.
Identifiers like bprl:CL2_30610 are KEGG genes, often of other species, which seem to stand in for this genome's matching genes.

1. Undecaprenyl-diphosphate phosphohydrolase, EC 3.6.1.27
   Bactoprenyl diphosphate + H2O → Phosphate + 2 H+ + Undecaprenylphosphate  (cytosol)
   Genes: bprl:CL2_30610 or byl:A4V09_11710

2. Udpmurac(Oyl-L-Ala-D-Gamma-Glu-L-Lys-D-Ala-D-Ala):Undecaprenyl-Phosphate Phospho-N-Acetylmuramoyl-Pentapeptide-Transferase, EC 2.7.8.13
   UDPMurAc(oyl-L-Ala-D-gamma-Glu-L-Lys-D-Ala-D-Ala) + Undecaprenylphosphate ⇌ MurAc(oyl-L-Ala-D-gamma-Glu-L-Lys-D-Ala-D-Ala)-diphospho- undecaprenol + UMP  (cytosol)
   Genes: bprl:CL2_10770 or bprl:CL2_09930

3. Udp-N-Acetylmuramoyl-L-Alanyl-Gamma-D-Glutamyl-Meso-2,6-Diaminopimeloyl-D-Alanyl-D-Alanine:Undecaprenyl-Phosphate Phospho-N-Acetylmuramoyl-Pentapeptide-Transferase, EC 2.7.8.13
   Undecaprenylphosphate + UDP-N-acetylmuramoyl-L-alanyl-D-glutamyl-6-carboxy-L-lysyl-D-alanyl- D-alanine ⇌ UMP + Undecaprenyl-diphospho-N-acetylmuramoyl-L-alanyl-D-glutamyl-meso-2-6-diaminopimeloyl-D-alanyl-D-alanine  (cytosol)
   Genes: bprl:CL2_10770 or bprl:CL2_09930

4. Udp-N-Acetyl-D-Glucosamine:Undecaprenyl-Diphospho-N-Acetylmuramoyl-L-Alanyl-Gamma-D-Glutamyl-Meso-2,6-Diaminopimeloyl-D-Alanyl-D-Alanine 4-Beta-N-Acetylglucosaminlytransferase, EC 2.4.1.227
   Undecaprenyl-diphospho-N-acetylmuramoyl-L-alanyl-D-glutamyl-meso-2-6-diaminopimeloyl-D-alanyl-D-alanine + UDP-N-acetylglucosamine ⇌ Undecaprenyl-diphospho-N-acetylmuramoyl--N-acetylglucosamine-L-ala-D-glu-meso-2-6-diaminopimeloyl-D-ala-D-ala + UDP  (cytosol)
   Genes: bprl:CL2_01220 or lxy:O159_16300

5. Udp-N-Acetyl-D-Glucosamine:N-Acetyl-Alpha-D-Muramyl(Oyl-L-Ala-Gamma-D-Glu-L-Lys-D-Ala-D-Ala)-Diphosphoundecaprenol 4-Beta-N-Acetylglucosaminlytransferase, EC 2.4.1.227
   MurAc(oyl-L-Ala-D-gamma-Glu-L-Lys-D-Ala-D-Ala)-diphospho- undecaprenol + UDP-N-acetylglucosamine ⇌ Undecaprenyl-diphospho-N-acetylmuramoyl-(N-acetylglucosamine)-L-alanyl-gamma-D-glutamyl-L-lysyl-D-alanyl-D-alanine + UDP  (cytosol)
   Genes: bprl:CL2_01220 or lxy:O159_16300

6. Udp-N-Acetylmuramoyl-L-Alanyl-D-Glutamyl-L-Lysine:Alanyl-D-Alanine Ligase (Adp-Forming), EC 6.3.2.10
   UDP-N-acetylmuramoyl-L-alanyl-D-glutamyl-L-lysine + ATP + Ala-Ala ⇌ UDP-N-acetylmuramoyl-L-alanyl-D-glutamyl-L-lysyl-D-alanyl-D-alanine + ADP + Phosphate + H+  (cytosol)
   Genes: bprl:CL2_20990 or halk:CUU95_12670 or hmo:HM1_1592 or slac:SKTS_14590

7. UDP-N-acetylmuramoyl-L-alanyl-D-glutamate:L-lysine ligase, EC 6.3.2.7
   ATP + L-Lysine + UDP-N-acetylmuramoyl-L-alanyl-D-glutamate → UDP-N-acetylmuramoyl-L-alanyl-gamma-D-glutamyl-L-lysine + ADP + Phosphate + H+  (cytosol)

8. UDP-N-acetylmuramoyl-L-alanyl-D-glutamyl-L-lysine:alanyl-D-alanine, EC 6.3.2.10
   UDP-N-acetylmuramoyl-L-alanyl-gamma-D-glutamyl-L-lysine + ATP + Ala-Ala → UDPMurAc(oyl-L-Ala-D-gamma-Glu-L-Lys-D-Ala-D-Ala) + ADP + Phosphate + H+  (cytosol)

Genes: bprl:CL2_30610, byl:A4V09_11710, bprl:CL2_20990, halk:CUU95_12670, hmo:HM1_1592, slac:SKTS_14590, bprl:CL2_01220, lxy:O159_16300, bprl:CL2_10770, bprl:CL2_09930

Subsystem: Peptidoglycan biosynthesis